Transport in Listeria monocytogenes serotype 4b str. 02-1103
Subsystem of 1196171.3 (emmamglass/PATHGENN), a genome-scale metabolic model of Listeria monocytogenes serotype 4b str. 02-1103. It holds 40 reactions.
The model file names no subsystems; reactions are grouped by the subsystem or pathway that their identifiers have in BiGG, VMH, KEGG or MetaCyc, so a group may be only a fragment of its pathway.

1. Vitamin B6 Transport (Plasma Membrane)
   Pyridoxol [extracellular] ⇌ Pyridoxol [cytosol]

2. Light_rxn_1
   2 NADPH [cytosol] + O2 [cytosol] + 14 H+ [cytosol] → 2 H2O [extracellular] + 12 H+ [extracellular] + 2 NADP [cytosol]

3. cobalt (Co+2) transport via diffusion (extracellular to periplasm)
   Co2+ [extracellular] ⇌ Co2+ [cytosol]

4. Chloride/Proton Antiport
   2 Cl- [extracellular] + H+ [extracellular] ⇌ H+ [cytosol] + 2 Cl- [cytosol]

5. ATP phosphohydrolase (polar-amino-acid-importing), EC 3.6.3.21
   L-Tyrosine [extracellular] + H2O [extracellular] + ATP [cytosol] → ADP [cytosol] + Phosphate [cytosol] + H+ [cytosol] + L-Tyrosine [cytosol]

6. Trithionate Reductase
   Trithionate [extracellular] + Menaquinol 8 [extracellular] ⇌ Menaquinone 8 [cytosol] + Sulfite [cytosol] + H2S2O3 [cytosol]

7. Abc-Type Manganese Permease Complex, EC 3.6.3.35, 3.A.1.15.-, 7.2.2.c
   Mn2+ [extracellular] + H2O [extracellular] + ATP [cytosol] ⇌ Mn2+ [cytosol] + ADP [cytosol] + Phosphate [cytosol] + H+ [cytosol]

8. Cotransport of L-leucine and H+
   2 L-Leucine [extracellular] + 2 H+ [extracellular] ⇌ 2 H+ [cytosol] + 2 L-Leucine [cytosol]

9. Pantothenate transport via diffusion (extracellular to periplasm)
   PAN [extracellular] ⇌ PAN [cytosol]

10. Mg2+-Importing Atpase, EC 3.6.3.2, 7.2.2.m
   H2O [extracellular] + ATP [cytosol] + Mg [extracellular] → ADP [cytosol] + Phosphate [cytosol] + H+ [cytosol] + Mg [cytosol]

11. -
   L-Proline [extracellular] + L-Glutamate [extracellular] ⇌ L-Glutamate [cytosol] + L-Proline [cytosol]

12. aspartate-glutamate peroxisomal shuttle
   L-Glutamate [extracellular] + L-Aspartate [extracellular] ⇌ L-Glutamate [cytosol] + L-Aspartate [cytosol]

13. Thiamine Transport Via Abc System, EC 7.6.2.p
   Thiamin [extracellular] + H2O [extracellular] + ATP [cytosol] → ADP [cytosol] + Phosphate [cytosol] + H+ [cytosol] + Thiamin [cytosol]

14. nitrite transport out via proton antiport
   Nitrite [extracellular] + H+ [extracellular] ⇌ H+ [cytosol] + Nitrite [cytosol]

15. Nicotinamide Transport
   Nicotinamide [extracellular] ⇌ Nicotinamide [cytosol]

16. Cotransport of L-phenylalanine and H+
   2 L-Phenylalanine [extracellular] + 2 H+ [extracellular] ⇌ 2 L-Phenylalanine [cytosol] + 2 H+ [cytosol]

17. sulfate transport via sodium symport
   Sulfate [extracellular] + 2 Na+ [extracellular] ⇌ Sulfate [cytosol] + 2 Na+ [cytosol]

18. Biotin ABC transporter
   BIOT [extracellular] + H2O [extracellular] + ATP [cytosol] → ADP [cytosol] + Phosphate [cytosol] + H+ [cytosol] + BIOT [cytosol]

19. Cotransport of L-histidine and H+
   2 H+ [extracellular] + 2 L-Histidine [extracellular] ⇌ 2 H+ [cytosol] + 2 L-Histidine [cytosol]

20. Light_rxn_2
   3 Phosphate [extracellular] + 3 ADP [cytosol] + 14 H+ [extracellular] ⇌ 3 H2O [cytosol] + 3 ATP [cytosol] + 11 H+ [cytosol]

21. Nitrite reductase (Menaquinol-8)
   H+ [extracellular] + Nitrite [extracellular] + 3 Menaquinol 8 [extracellular] → 2 H2O [cytosol] + NH3 [cytosol] + 3 Menaquinone 8 [cytosol]

22. Nonpolar-Amino-Acid-Transporting Atpase, EC 3.6.3.22
   H2O [extracellular] + ATP [cytosol] + L-Tryptophan [extracellular] → ADP [cytosol] + Phosphate [cytosol] + L-Tryptophan [cytosol] + H+ [cytosol]

23. Riboflavin permease
   Riboflavin [extracellular] ⇌ Riboflavin [cytosol]

24. Monosaccharide-Transporting Atpase, EC 3.6.3.17
   Thyminose [extracellular] + H2O [extracellular] + ATP [cytosol] → ADP [cytosol] + Phosphate [cytosol] + H+ [cytosol] + Thyminose [cytosol]

25. deoxyadenosine transport via diffusion (extracellular to periplasm)
   Deoxyadenosine [extracellular] ⇌ Deoxyadenosine [cytosol]

26. Folate Transport (Plasma Membrane)
   Folate [extracellular] ⇌ Folate [cytosol]

27. Cotransport of L-methionine and H+
   2 L-Methionine [extracellular] + 2 H+ [extracellular] ⇌ 2 L-Methionine [cytosol] + 2 H+ [cytosol]

28. calcium efflux  via ABC system, EC 3.6.3.-, 3.6.3.8, 7.2.2.h
   H2O [extracellular] + ATP [cytosol] + Ca2+ [extracellular] ⇌ ADP [cytosol] + Phosphate [cytosol] + Ca2+ [cytosol] + H+ [cytosol]

29. deoxycytidine transport via diffusion (extracellular to periplasm)
   Deoxycytidine [extracellular] ⇌ Deoxycytidine [cytosol]

30. Trans-Rxnbwi-115637.Ce.Maizeexp.Thr_Thr
   H+ [extracellular] + L-Threonine [extracellular] ⇌ H+ [cytosol] + L-Threonine [cytosol]

31. Atp Phosphohydrolase (Polar-Amino-Acid-Importing), EC 3.6.3.21
   L-Lysine [extracellular] + H2O [extracellular] + ATP [cytosol] → ADP [cytosol] + Phosphate [cytosol] + L-Lysine [cytosol] + H+ [cytosol]

32. D-Glucose Transport Via Pep:Pyr Pts
   D-Glucose [extracellular] + Phosphoenolpyruvate [cytosol] → Pyruvate [cytosol] + D-glucose-6-phosphate [cytosol]

33. L-asparagine transport via ABC system (periplasm), EC 3.6.3.21
   H2O [extracellular] + ATP [cytosol] + L-Asparagine [extracellular] → ADP [cytosol] + Phosphate [cytosol] + H+ [cytosol] + L-Asparagine [cytosol]

34. Cotransport of L-serine and H+
   2 L-Serine [extracellular] + 2 H+ [extracellular] ⇌ 2 L-Serine [cytosol] + 2 H+ [cytosol]

35. Cotransport of L-alanine and H+
   2 L-Alanine [extracellular] + 2 H+ [extracellular] ⇌ 2 L-Alanine [cytosol] + 2 H+ [cytosol]

36. L-Valine Transport In Via Sodium Symport
   L-Valine [extracellular] + Na+ [extracellular] ⇌ L-Valine [cytosol] + Na+ [cytosol]

37. Cotransport of L-glycine and H+
   2 Glycine [extracellular] + 2 H+ [extracellular] ⇌ 2 Glycine [cytosol] + 2 H+ [cytosol]

38. sodium independent glutamine/arginine exchange
   L-Arginine [extracellular] + L-Glutamine [extracellular] ⇌ L-Arginine [cytosol] + L-Glutamine [cytosol]

39. Cotransport of L-cysteine and H+
   2 H+ [extracellular] + 2 L-Cysteine [extracellular] ⇌ 2 H+ [cytosol] + 2 L-Cysteine [cytosol]

40. Trans-Rxnbwi-115637.Ce.Maizeexp.Ile_Ile
   H+ [extracellular] + L-Isoleucine [extracellular] ⇌ H+ [cytosol] + L-Isoleucine [cytosol]